Pathway: Carbon metabolism - Brachyspira hyodysenteriae JR80
KEGG pathway bhyj01200
Organism: Brachyspira hyodysenteriae JR80 (Prokaryotes > Bacteria > Spirochaetota > Brachyspira)
Genes are placed on KEGG's reference pathway by orthology. The organism may not use every step.
Only part of this genome's gene assignments is listed here.
Class: Pathway map

## Glycolysis (Embden-Meyerhof pathway), glucose => pyruvate (module M00001, complete in this genome)
1) alpha-D-Glucose => alpha-D-Glucose 6-phosphate. Reaction R01786 or R02189 or R09085.
2) alpha-D-Glucose 6-phosphate <=> D-Fructose 6-phosphate. Reaction R13199.
3) D-Fructose 6-phosphate => D-Fructose 1,6-bisphosphate. ATP + D-Fructose 6-phosphate <=> ADP + D-Fructose 1,6-bisphosphate (R00756, EC 2.7.1.11). Catalysed by 6-phosphofructokinase 1: pfkA (JR80WH_002262).
4) D-Fructose 1,6-bisphosphate <=> Glycerone phosphate + D-Glyceraldehyde 3-phosphate. Reaction R01068.
5) Glycerone phosphate <=> D-Glyceraldehyde 3-phosphate. D-Glyceraldehyde 3-phosphate <=> Glycerone phosphate (R01015, EC 5.3.1.1). Catalysed by triosephosphate isomerase (TIM): tpiA (JR80WH_001005).
6) D-Glyceraldehyde 3-phosphate <=> 3-Phospho-D-glyceroyl phosphate. D-Glyceraldehyde 3-phosphate + Orthophosphate + NAD+ <=> 3-Phospho-D-glyceroyl phosphate + NADH + H+ (R01061, EC 1.2.1.12). Catalysed by glyceraldehyde 3-phosphate dehydrogenase (phosphorylating): gap (JR80WH_001442).
7) 3-Phospho-D-glyceroyl phosphate <=> 3-Phospho-D-glycerate. ATP + 3-Phospho-D-glycerate <=> ADP + 3-Phospho-D-glyceroyl phosphate (R01512, EC 2.7.2.3). Catalysed by phosphoglycerate kinase: pgk (JR80WH_001441).
8) 3-Phospho-D-glycerate <=> 2-Phospho-D-glycerate. 2-Phospho-D-glycerate <=> 3-Phospho-D-glycerate (R01518, EC 5.4.2.11). Catalysed by 2,3-bisphosphoglycerate-dependent phosphoglycerate mutase: gpmA (JR80WH_001700).
9) 2-Phospho-D-glycerate <=> Phosphoenolpyruvate. 2-Phospho-D-glycerate <=> Phosphoenolpyruvate + H2O (R00658, EC 4.2.1.11). Catalysed by enolase 1/2/3: eno (JR80WH_001705).
10) Phosphoenolpyruvate => Pyruvate. ATP + Pyruvate <=> ADP + Phosphoenolpyruvate (R00200, EC 2.7.1.40). Catalysed by pyruvate kinase: pyk (JR80WH_002474).

## Pentose phosphate pathway, non-oxidative phase, fructose-6P => ribose-5P (module M00007, complete in this genome)
1) D-Fructose 6-phosphate + D-Glyceraldehyde 3-phosphate <=> D-Erythrose 4-phosphate + D-Xylulose 5-phosphate (R01067, EC 2.2.1.1). Catalysed by transketolase: JR80WH_002551.
2) D-Erythrose 4-phosphate + D-Fructose 6-phosphate <=> Sedoheptulose 7-phosphate + D-Glyceraldehyde 3-phosphate. Sedoheptulose 7-phosphate + D-Glyceraldehyde 3-phosphate <=> D-Erythrose 4-phosphate + D-Fructose 6-phosphate (R08575, EC 2.2.1.2). Catalysed by transaldolase: fsa (JR80WH_001786).
3) Sedoheptulose 7-phosphate + D-Glyceraldehyde 3-phosphate <=> D-Ribose 5-phosphate + D-Xylulose 5-phosphate (R01641, EC 2.2.1.1). Catalysed by transketolase: JR80WH_002551.
4) D-Xylulose 5-phosphate <=> D-Ribulose 5-phosphate. Reaction R01529.
5) D-Ribulose 5-phosphate <=> D-Ribose 5-phosphate. D-Ribose 5-phosphate <=> D-Ribulose 5-phosphate (R01056, EC 5.3.1.6). Catalysed by ribose 5-phosphate isomerase B: rpiB (JR80WH_000800).

## Serine biosynthesis, glycerate-3P => serine (module M00020, partly present)
1) 3-Phospho-D-glycerate => 3-Phosphonooxypyruvate. 3-Phospho-D-glycerate + NAD+ <=> 3-Phosphonooxypyruvate + NADH + H+ (R01513, EC 1.1.1.95). Catalysed by D-3-phosphoglycerate dehydrogenase / 2-oxoglutarate reductase: serA (JR80WH_000343).
2) 3-Phosphonooxypyruvate => O-Phospho-L-serine. Reaction R04173.
3) O-Phospho-L-serine => L-Serine. O-Phospho-L-serine + H2O <=> L-Serine + Orthophosphate (R00582, EC 3.1.3.3). Catalysed by phosphoserine phosphatase: serB (JR80WH_000342).

## Further reactions
- Crotonoyl-CoA <=> (S)-3-Hydroxybutanoyl-CoA. (S)-3-Hydroxybutanoyl-CoA <=> Crotonoyl-CoA + H2O (R03026, EC 4.2.1.150). Catalysed by short-chain-enoyl-CoA hydratase: JR80WH_002573.
- Acetyl-CoA <=> Pyruvate. 2 Reduced ferredoxin + Acetyl-CoA + CO2 + 2 H+ <=> 2 Oxidized ferredoxin + Pyruvate + CoA (R01196, EC 1.2.7.1, 1.2.7.11). Catalysed by pyruvate ferredoxin oxidoreductase alpha subunit: JR80WH_001754; 2-oxoglutarate/2-oxoacid ferredoxin oxidoreductase subunit beta: JR80WH_001762.
- Succinyl-CoA <=> 2-Oxoglutarate. 2 Reduced ferredoxin + Succinyl-CoA + CO2 + 2 H+ <=> 2 Oxidized ferredoxin + 2-Oxoglutarate + CoA (R01197, EC 1.2.7.11, 1.2.7.3). Catalysed by 2-oxoglutarate/2-oxoacid ferredoxin oxidoreductase subunit beta: JR80WH_001762.
- Glycine => L-Serine. 5,10-Methylenetetrahydrofolate + Glycine + H2O <=> Tetrahydrofolate + L-Serine (R00945, EC 2.1.2.1). Catalysed by glycine hydroxymethyltransferase: glyA (JR80WH_002187).
- Acetyl phosphate <=> Acetyl-CoA. Acetyl-CoA + Orthophosphate <=> CoA + Acetyl phosphate (R00230, EC 2.3.1.8). Catalysed by phosphate acetyltransferase: pta (JR80WH_000089).
- L-Serine => O-Acetyl-L-serine. L-Serine + Acetyl-CoA <=> O-Acetyl-L-serine + CoA (R00586, EC 2.3.1.30). Catalysed by serine O-acetyltransferase: epsC (JR80WH_000301).
- D-Ribose 5-phosphate <=> 5-Phospho-alpha-D-ribose 1-diphosphate. ATP + D-Ribose 5-phosphate <=> AMP + 5-Phospho-alpha-D-ribose 1-diphosphate (R01049, EC 2.7.6.1). Catalysed by ribose-phosphate pyrophosphokinase: JR80WH_002298.
- Crotonoyl-CoA => Butanoyl-CoA. Butanoyl-CoA + NAD+ <=> Crotonoyl-CoA + NADH + H+ (R01171, EC 1.3.1.44). Catalysed by enoyl-[acyl-carrier protein] reductase / trans-2-enoyl-CoA reductase (NAD+): fabV (JR80WH_001832).
- Ammonia => Carbamoyl phosphate. ATP + Ammonia + HCO3- <=> ADP + Carbamoyl phosphate + H2O (R00150, EC 2.7.2.2). Catalysed by carbamate kinase: arcC (JR80WH_002522).

## Modules complete in this genome
- Cysteine biosynthesis, serine => cysteine (M00021)
- Glycolysis, core module involving three-carbon compounds (M00002)
- PRPP biosynthesis, ribose-5P => PRPP (M00005)
- Glycolysis (Embden-Meyerhof pathway), glucose => pyruvate (M00001)
- Pentose phosphate pathway, non-oxidative phase, fructose-6P => ribose-5P (M00007)
- Phosphate acetyltransferase-acetate kinase pathway, acetyl-CoA => acetate (M00579)
